One subsystem of KBase model GCF_000318015.1, a genome-scale metabolic model of Bordetella bronchiseptica 253: 12 reactions and 18 genes.
The model file names no subsystems; reactions are grouped by the subsystem or pathway that their identifiers have in BiGG, VMH, KEGG or MetaCyc, so a group may be only a fragment of its pathway.

- Phosphate + Oxaloacetate + H+ ⇌ H2O + CO2 + Phosphoenolpyruvate in the cytosol. phosphate:oxaloacetate carboxy-lyase (adding phosphate;phosphoenolpyruvate-forming) (EC 4.1.1.31), encoded by BN112_2993. KEGG R00345.
- H2O + NAD + L-Lactaldehyde ⇌ NADH + 2 H+ + L-Lactate in the cytosol. (S)-lactaldehyde:NAD+ oxidoreductase (EC 1.2.1.-, 1.2.1.21, 1.2.1.22), encoded by BN112_0935 and BN112_2243 and BN112_1893 and BN112_2758. KEGG R01446.
- 2 Cytochrome c3+ + L-Lactate ⇌ Pyruvate + 2 H+ + 2 Cytochrome c2+ in the cytosol. (S)-Lactate:ferricytochrome-c 2-oxidoreductase (EC 1.1.2.3), encoded by BN112_3445 and BN112_2341 and BN112_0697. KEGG R00196.
- O2 + Phosphate + Pyruvate + H+ → CO2 + H2O2 + Acetylphosphate in the cytosol. Pyruvate:oxygen 2-oxidoreductase (phosphorylating) (EC 1.2.3.3), encoded by BN112_0658. KEGG R00207.
- H2O + Acetylphosphate → Phosphate + Acetate + H+ in the cytosol. Acetyl phosphate phosphohydrolase (EC 3.6.1.7), encoded by BN112_3444. KEGG R00317.
- 2 Cytochrome c3+ + D-Lactate ⇌ Pyruvate + 2 H+ + 2 Cytochrome c2+ in the cytosol. (R)-Lactate:ferricytochrome-c 2-oxidoreductase (EC 1.1.2.4), encoded by BN112_3635. KEGG R00197.
- H2O + ATP + Pyruvate → Phosphate + AMP + Phosphoenolpyruvate + 3 H+ in the cytosol. ATP:pyruvate,water phosphotransferase (EC 2.7.9.2), encoded by BN112_0438. KEGG R00199.
- NAD + D-Lactate ⇌ NADH + Pyruvate + H+ in the cytosol. (R)-Lactate:NAD+ oxidoreductase (EC 1.1.1.28), encoded by BN112_3635. KEGG R00704.
- H2O + (R)-S-Lactoylglutathione → GSH + H+ + D-Lactate in the cytosol. (R)-S-Lactoylglutathione hydrolase (EC 3.1.2.6), encoded by BN112_4136. KEGG R01736.
- (R)-S-Lactoylglutathione ⇌ GSH + 2-Oxopropanal in the cytosol. (R)-S-Lactoylglutathione methylglyoxal-lyase (isomerizing) (EC 4.4.1.5), encoded by BN112_4309. KEGG R02530.
- H2O + Acetyl-CoA + Glyoxalate → CoA + H+ + L-Malate in the cytosol. acetyl-CoA:glyoxylate C-acetyltransferase (thioester-hydrolysing, carboxymethyl-forming) (EC 2.3.3.9, 4.1.3.2), encoded by BN112_3317. KEGG R00472.
- NADP + L-Malate → NADPH + CO2 + Pyruvate in the cytosol. (S)-Malate:NADP+ oxidoreductase(oxaloacetate-decarboxylating) (EC 1.1.1.40), encoded by BN112_4743 and BN112_2083 and BN112_2517. KEGG R00216.

Genes: BN112_0658, BN112_3635, BN112_0438, BN112_2993, BN112_3445, BN112_2341, BN112_0697, BN112_0935, BN112_2243, BN112_1893, BN112_2758, BN112_3444, BN112_4743, BN112_2083, BN112_2517, BN112_4136, BN112_3317, BN112_4309

Subsystem: Pyruvate metabolism